Pentose and glucuronate interconversions in Vibrio splendidus (strain LGP32)
Subsystem of Path2Models BMID000000140212, a genome-scale metabolic model of Vibrio splendidus (strain LGP32). It holds 10 reactions and 17 genes.
The model assigns no subsystems; reactions are grouped by the KEGG pathway of their KEGG reaction, so a group may be only a fragment of its pathway. Arrows are two-way because the pipeline did not curate directions.

- D-xylulose 5-phosphate(2-) <-> D-ribulose 5-phosphate(2-) in the intracellular. D-Ribulose-5-phosphate 3-epimerase (EC 5.1.3.1), encoded by VS_2868 or MetaCyc_GH64_164_MONOMER or MetaCyc_GH64_2815_MONOMER.
- H(+) + 3-dehydro-L-gulonate 6-phosphate + ADP <-> ATP + 3-dehydro-L-gulonate in the intracellular. ATP:3-dehydro-L-gulonate 6-phosphotransferase (EC 2.7.1.53), encoded by VS_II0139.
- H(+) + NADH(2-) + 2,3-diketogulonate <-> 3-dehydro-L-gulonate + NAD(+) in the intracellular. 3-Dehydro-L-gulonate:NAD+ 2-oxidoreductase (EC 1.1.1.130), encoded by VS_II0146 or MetaCyc_GH64_3231_MONOMER.
- H(+) + NADPH + 2,3-diketogulonate <-> NADP(+) + 3-dehydro-L-gulonate in the intracellular. 3-Dehydro-L-gulonate:NADP+ 2-oxidoreductase (EC 1.1.1.130), encoded by VS_II0146.
- H2O + NADP(+) + 2,5-dioxopentanoate <-> 2 H(+) + 2-oxoglutarate + NADPH in the intracellular. 2,5-dioxopentanoate:NADP+ 5-oxidoreductase (EC 1.2.1.-, 1.2.1.26, 1.2.1.3), encoded by VS_II0617 or VS_II0904 or VS_II1334.
- H(+) + diphosphate(3-) + UDP-D-glucose(2-) <-> H(+) + UTP (3-) + alpha-D-glucose 1-phosphate(2-) in the intracellular. UTP:alpha-D-glucose-1-phosphate uridylyltransferase (EC 2.7.7.9), encoded by VS_0321 or MetaCyc_GH64_303_MONOMER.
- D-xylulose 5-phosphate(2-) <-> L-ribulose 5-phosphate(2-) in the intracellular. L-ribulose-5-phosphate 4-epimerase (EC 5.1.3.4), encoded by VS_II0142 or MetaCyc_GH64_3227_MONOMER.
- L-xylulose 5-phosphate(2-) <-> L-ribulose 5-phosphate(2-) in the intracellular. L-ribulose-5-phosphate 3-epimerase (EC 5.-.-.-, 5.1.3.1, 5.1.3.22), encoded by VS_II0136 or MetaCyc_GH64_3221_MONOMER.
- H(+) + 3-dehydro-L-gulonate 6-phosphate <-> L-xylulose 5-phosphate(2-) + CO(2) in the intracellular. 3-dehydro-L-gulonate-6-phosphate carboxy-lyase (EC 4.1.1.85), encoded by VS_II0138 or MetaCyc_GH64_3223_MONOMER.
- H(+) + L-xylulose 5-phosphate(2-) + ADP <-> ATP + L-Xylulose in the intracellular. ATP:L-xylulose 5-phosphotransferase (EC 2.7.1.53), encoded by VS_II0139.